Pantothenate and CoA biosynthesis in Limosilactobacillus reuteri
Subsystem of Lactobacillus reuteri strain 114g (Tjmoutinho/Lactobacillus), a genome-scale metabolic model of Limosilactobacillus reuteri. It holds 11 reactions and 7 genes.
The model file names no subsystems; reactions are grouped by the subsystem or pathway that their identifiers have in BiGG, VMH, KEGG or MetaCyc, so a group may be only a fragment of its pathway.

- ATP + PAN <=> ADP + H+ + 4-phosphopantothenate in the cytosol. ATP:pantothenate 4'-phosphotransferase (EC 2.7.1.33), encoded by 1598_._326_._peg_._707 or 1598_._326_._peg_._707.
- CTP + L-Cysteine + 4-phosphopantothenate => PPi + CMP + 2 H+ + (R)-4'-Phosphopantothenoyl-L-cysteine in the cytosol. (R)-4'-Phosphopantothenate:L-cysteine ligase (EC 6.3.2.5), encoded by 1598_._326_._peg_._2031.
- ATP + N-Pantothenoylcysteine <=> ADP + H+ + (R)-4'-Phosphopantothenoyl-L-cysteine in the cytosol. ATP:pantothenate 4'-phosphotransferase (EC 2.7.1.33), encoded by 1598_._326_._peg_._707.
- H+ + (R)-4'-Phosphopantothenoyl-L-cysteine => CO2 + Phosphopantetheine in the cytosol. N-[(R)-4'-Phosphopantothenoyl]-L-cysteine carboxy-lyase (EC 4.1.1.36), encoded by 1598_._326_._peg_._2031 and 1598_._326_._peg_._2031.
- ATP + Phosphopantetheine <=> PPi + Dephospho-CoA in the cytosol. ATP:pantetheine-4'-phosphate adenylyltransferase (EC 2.7.7.3), encoded by 1598_._326_._peg_._1796.
- ATP + Dephospho-CoA => ADP + CoA + H+ in the cytosol. ATP:dephospho-CoA 3'-phosphotransferase (EC 2.7.1.24), encoded by 1598_._326_._peg_._2116.
- ATP + Pantetheine <=> ADP + H+ + Phosphopantetheine in the cytosol. ATP:pantothenate 4'-phosphotransferase (EC 2.7.1.33, 2.7.1.34), encoded by 1598_._326_._peg_._707.
- 2 H+ + Phosphopantetheine + apo-ACP => H2O + ACP in the cytosol. [Acyl-carrier-protein] 4'-pantetheine-phosphohydrolase (EC 3.1.4.14), no gene assigned.
- ATP + L-Cysteine + 4-phosphopantothenate => PPi + AMP + 2 H+ + (R)-4'-Phosphopantothenoyl-L-cysteine in the cytosol. (R)-4'-Phosphopantothenate:L-cysteine ligase (EC 6.3.2.5, 6.3.2.51), encoded by 1598_._326_._peg_._2031.
- NADP + Pantoate <=> NADPH + H+ + 2-Dehydropantoate in the cytosol. (R)-Pantoate:NADP+ 2-oxidoreductase (EC 1.1.1.169), encoded by (1598_._326_._peg_._1173 or 1598_._326_._peg_._467) or (1598_._326_._peg_._1173 or 1598_._326_._peg_._467).
- H2O + 3-Methyl-2-oxobutanoate + 5-10-Methylenetetrahydrofolate <=> Tetrahydrofolate + 2-Dehydropantoate in the cytosol. 5,10-Methylenetetrahydrofolate:3-methyl-2-oxobutanoate hydroxymethyltransferase (EC 2.1.2.11), encoded by 1598_._326_._peg_._222.